ic_1306 (pascalaldo/bigg_models_data): Nitrogen Metabolism
Organism: an organism or community that the file does not name
9 reactions and 14 genes.

- Allantoin + H2O → H+ + Allantoate in the cytosol. allantoinase (EC 3.5.2.5), encoded by c0626.
- 2 Nitric oxide + NADH + H+ → Nitrous oxide + NAD+ + H2O in the cytosol. NADH:flavorubredoxin oxidoreductase (EC 1.7.1.14), encoded by norV and c3267.
- Nitrate [periplasm] + Ubiquinol-8 [cytosol] → H2O [periplasm] + Ubiquinone-8 [cytosol] + Nitrite [periplasm]. Nitrate reductase (Ubiquinol-8), encoded by (c2741 and c2745) and c2739 and c2744 and c2743.
- 3 Ubiquinol-8 [cytosol] + 2 H+ [periplasm] + Nitrite [periplasm] → 2 H2O [periplasm] + Ammonium [periplasm] + 3 Ubiquinone-8 [cytosol]. nitrite Reductase (Ubiquinole-8, periplasm), encoded by c5066 and c5067 and c5068 and c5069.
- 3 Menaquinol 8 [cytosol] + 2 H+ [periplasm] + Nitrite [periplasm] → 2 H2O [periplasm] + Ammonium [periplasm] + 3 Menaquinone 8 [cytosol]. nitrite Reductase (Menaquinole-8, periplasm), encoded by c5066 and c5067 and c5068 and c5069.
- Nitrate [periplasm] + Menaquinol 8 [cytosol] → H2O [periplasm] + Menaquinone 8 [cytosol] + Nitrite [periplasm]. Nitrate reductase (Menaquinol-8) (periplasm) (EC 1.7.99.4), encoded by (c2741 and c2745) and c2739.
- 2 O2 + 2 Nitric oxide + NADH → H+ + 2 Nitrate + NAD+ in the cytosol. nitric oxide dioxygenase (EC 1.14.12.17), encoded by c3075.
- 2 O2 + 2 Nitric oxide + NADPH → H+ + 2 Nitrate + NADP+ in the cytosol. nitric oxide dioxygenase (EC 1.14.12.17), encoded by c3075.
- 2 H+ + (-)-Ureidoglycolate + H2O → CO2 + Glyoxylate + 2 Ammonium in the cytosol. Ureidoglycolate hydrolase (EC 3.5.1.116, 3.5.3.19), encoded by c0620.

Genes: c0626, norV, c3267, c2741, c2745, c2739, c2744, c2743, c3075, c5066, c5067, c5068, c5069, c0620